One subsystem of 1440772.3 (emmamglass/Bacterial_Pathogens_GENRE_Database), a genome-scale metabolic model of Streptococcus pyogenes STAB901: 3 reactions and 4 genes.
The model file names no subsystems; reactions are grouped by the subsystem or pathway that their identifiers have in BiGG, VMH, KEGG or MetaCyc, so a group may be only a fragment of its pathway.
The model names genes by KEGG entries, such as spg:SpyM3_0664. These are probably homologs, not this organism's own genes.

reaction | equation | compartment | EC | gene rule | PMID
Aminomethyltransferase | Glycine + Tetrahydrofolate + NAD ⇌ 5-10-Methylenetetrahydrofolate + NADH + CO2 + NH3 | cytosol | 1.4.4.2, 1.8.1.4, 2.1.2.10 | spg:SpyM3_0664 or spz:M5005_Spy0931 | -
Phosphoglycolate Phosphatase, Glyoxysomal | 2-Phosphoglycolate + H2O → Glycolate + Phosphate | cytosol | 3.1.3.18 | orn:DV701_13055 | -
2-Keto-4-Hydroxyglutaric Aldolase | 4-Hydroxy-2-oxoglutarate ⇌ Glyoxalate + Pyruvate | cytosol | 4.1.3.16, 4.1.3.42 | spy:SPy_0639 | -

Genes: spg:SpyM3_0664, spz:M5005_Spy0931, orn:DV701_13055, spy:SPy_0639

Subsystem: Glyoxylate and dicarboxylate metabolism